A KEGG organism pathway
Organism: Burkholderia pseudomallei MSHR146 (Prokaryotes > Bacteria > Betaproteobacteria > Burkholderia) (part 3 of 10)
Derived from the reference map by orthology, which does not show that the pathway is active here.

## Reaction sequence 19
8) 1,6-Dihydroxy-5-methylcyclohexa-2,4-dienecarboxylate <=> 2,3-Dihydroxytoluene. 1,6-Dihydroxy-5-methylcyclohexa-2,4-dienecarboxylate + NAD+ <=> 2,3-Dihydroxytoluene + CO2 + NADH + H+ (R05309, EC 1.3.1.-). Catalysed by dihydroxycyclohexadiene carboxylate dehydrogenase: BBN_5371.

## Reaction sequence 20
1) Chorismate <=> 4-Hydroxybenzoate. Reaction R01302 (BBN_2481, BBN_5594), as in step 1 of reaction sequence 15.
2) 4-Hydroxybenzoate + all-trans-Polyprenyl diphosphate <=> 4-Hydroxy-3-polyprenylbenzoate. Reaction R05000 (ubiA), as in step 2 of reaction sequence 15.
3) 4-Hydroxy-3-polyprenylbenzoate <=> 2-Polyprenylphenol. Reaction R04985 (ubiD, BBN_342), as in step 3 of reaction sequence 15.
4) 2-Polyprenylphenol <=> 2-Polyprenyl-6-hydroxyphenol. 2-Polyprenylphenol + Prephenate + Acceptor <=> 2-Polyprenyl-6-hydroxyphenol + Phenylpyruvate + CO2 + Reduced acceptor (R13439, EC 1.97.1.15). Catalysed by 2-(all-trans-polyprenyl)phenol 6-hydroxylase (prephenate) UbiU: BBN_1077; 2-(all-trans-polyprenyl)phenol 6-hydroxylase (prephenate) UbiV: BBN_1078.
5) 2-Polyprenyl-6-hydroxyphenol <=> 2-Polyprenyl-6-methoxyphenol. Reaction R08769 (ubiG), as in step 5 of reaction sequence 15.
6) 2-Polyprenyl-6-methoxyphenol <=> 2-Methoxy-6-all-trans-polyprenyl-1,4-benzoquinol. 2-Polyprenyl-6-methoxyphenol + Prephenate + Acceptor <=> 2-Methoxy-6-all-trans-polyprenyl-1,4-benzoquinol + Phenylpyruvate + CO2 + Reduced acceptor (R13440, EC 1.97.1.15). Catalysed by 2-(all-trans-polyprenyl)phenol 6-hydroxylase (prephenate) UbiU: BBN_1077; 2-(all-trans-polyprenyl)phenol 6-hydroxylase (prephenate) UbiV: BBN_1078.
7) 2-Methoxy-6-all-trans-polyprenyl-1,4-benzoquinol <=> 5-Methoxy-2-methyl-3-(all-trans-polyprenyl)benzene-1,4-diol. Reaction R09737 (BBN_2913), as in step 7 of reaction sequence 15.
8) 5-Methoxy-2-methyl-3-(all-trans-polyprenyl)benzene-1,4-diol <=> 3-Demethylubiquinol. 5-Methoxy-2-methyl-3-(all-trans-polyprenyl)benzene-1,4-diol + Prephenate + Acceptor <=> 3-Demethylubiquinol + Phenylpyruvate + CO2 + Reduced acceptor (R13441, EC 1.97.1.15). Catalysed by 2-(all-trans-polyprenyl)phenol 6-hydroxylase (prephenate) UbiU: BBN_1077; 2-(all-trans-polyprenyl)phenol 6-hydroxylase (prephenate) UbiV: BBN_1078.
9) 3-Demethylubiquinol <=> Ubiquinol. Reaction R12657 (ubiG), as in step 9 of reaction sequence 15.

## Reaction sequence 21
1) GTP <=> Formamidopyrimidine nucleoside triphosphate. Reaction R00428 (BBN_4679, BBN_4962, folE, folE2), as in step 1 of reaction sequence 3.
2) Formamidopyrimidine nucleoside triphosphate <=> 2,5-Diaminopyrimidine nucleoside triphosphate. Reaction R05046 (BBN_4679, BBN_4962, folE, folE2), as in step 2 of reaction sequence 3.
3) 2,5-Diaminopyrimidine nucleoside triphosphate <=> 2,5-Diamino-6-(5'-triphosphoryl-3',4'-trihydroxy-2'-oxopentyl)-amino-4-oxopyrimidine. Reaction R05048 (BBN_4679, BBN_4962, folE, folE2), as in step 3 of reaction sequence 3.
4) 2,5-Diamino-6-(5'-triphosphoryl-3',4'-trihydroxy-2'-oxopentyl)-amino-4-oxopyrimidine <=> 7,8-Dihydroneopterin 3'-triphosphate. Reaction R04639 (BBN_4679, BBN_4962, folE, folE2), as in step 4 of reaction sequence 3.
5) 7,8-Dihydroneopterin 3'-triphosphate <=> 6-Carboxy-5,6,7,8-tetrahydropterin. 7,8-Dihydroneopterin 3'-triphosphate + H2O <=> 6-Carboxy-5,6,7,8-tetrahydropterin + Acetaldehyde + Triphosphate (R09959, EC 4.1.2.50). Catalysed by 6-pyruvoyltetrahydropterin/6-carboxytetrahydropterin synthase: queD (BBN_3375).
6) 6-Carboxy-5,6,7,8-tetrahydropterin <=> 7-Carboxy-7-carbaguanine. 6-Carboxy-5,6,7,8-tetrahydropterin <=> 7-Carboxy-7-carbaguanine + Ammonia (R10002, EC 4.3.99.3). Catalysed by 7-carboxy-7-deazaguanine synthase: BBN_3376.
7) 7-Carboxy-7-carbaguanine <=> 7-Cyano-7-carbaguanine. 2 ATP + Ammonia + 7-Carboxy-7-carbaguanine <=> 2 AMP + 2 Diphosphate + 7-Cyano-7-carbaguanine (R09978, EC 6.3.4.20). Catalysed by 7-cyano-7-deazaguanine synthase: queC (BBN_3377).
8) 7-Cyano-7-carbaguanine <=> 7-Aminomethyl-7-carbaguanine. 7-Aminomethyl-7-carbaguanine + 2 NADP+ <=> 7-Cyano-7-carbaguanine + 2 NADPH + 2 H+ (R07605, EC 1.7.1.13). Catalysed by 7-cyano-7-deazaguanine reductase: queF (BBN_2918).

## Reaction sequence 22
1) Phosphoenolpyruvate + D-Erythrose 4-phosphate <=> 2-Dehydro-3-deoxy-D-arabino-heptonate 7-phosphate. Phosphoenolpyruvate + D-Erythrose 4-phosphate + H2O <=> 2-Dehydro-3-deoxy-D-arabino-heptonate 7-phosphate + Orthophosphate (R01826, EC 2.5.1.54). Catalysed by 3-deoxy-7-phosphoheptulonate synthase: BBN_4731, BBN_598.
2) 2-Dehydro-3-deoxy-D-arabino-heptonate 7-phosphate <=> 3-Dehydroquinate. 2-Dehydro-3-deoxy-D-arabino-heptonate 7-phosphate <=> 3-Dehydroquinate + Orthophosphate (R03083, EC 4.2.3.4). Catalysed by 3-dehydroquinate synthase: aroB (BBN_252).
3) 3-Dehydroquinate <=> 3-Dehydroshikimate. 3-Dehydroquinate <=> 3-Dehydroshikimate + H2O (R03084, EC 4.2.1.10). Catalysed by 3-dehydroquinate dehydratase II: aroQ (BBN_3736), aroQ (BBN_451).
4) 3-Dehydroshikimate <=> Shikimate. Shikimate + NADP+ <=> 3-Dehydroshikimate + NADPH + H+ (R02413, EC 1.1.1.25). Catalysed by shikimate dehydrogenase: aroE (BBN_457).
5) Shikimate <=> Shikimate 3-phosphate. ATP + Shikimate <=> ADP + Shikimate 3-phosphate (R02412, EC 2.7.1.71). Catalysed by shikimate kinase: BBN_251.
6) Shikimate 3-phosphate <=> 5-O-(1-Carboxyvinyl)-3-phosphoshikimate. Phosphoenolpyruvate + Shikimate 3-phosphate <=> Orthophosphate + 5-O-(1-Carboxyvinyl)-3-phosphoshikimate (R03460, EC 2.5.1.19). Catalysed by 3-phosphoshikimate 1-carboxyvinyltransferase: BBN_2803, BBN_2866, aroA (BBN_2867), aroA (BBN_914).
7) 5-O-(1-Carboxyvinyl)-3-phosphoshikimate <=> Chorismate. 5-O-(1-Carboxyvinyl)-3-phosphoshikimate <=> Chorismate + Orthophosphate (R01714, EC 4.2.3.5). Catalysed by chorismate synthase: aroC (BBN_1958).

## Reaction sequence 23
1) Betaine <=> N,N-Dimethylglycine. Betaine + NADH + H+ + Oxygen <=> N,N-Dimethylglycine + NAD+ + Formaldehyde + H2O (R13016, EC 1.14.13.251). Catalysed by glycine betaine monooxygenase A: BBN_3954; glycine betaine monooxygenase B: BBN_3955.
2) N,N-Dimethylglycine <=> Sarcosine. N,N-Dimethylglycine + 2 Oxidized ferredoxin + H2O <=> Sarcosine + Formaldehyde + 2 Reduced ferredoxin + 2 H+ (R13028, EC 1.5.7.3). Catalysed by N,N-dimethylglycine/sarcosine dehydrogenase: BBN_3950; N,N-dimethylglycine/sarcosine dehydrogenase ferredoxin subunit: BBN_3951; N,N-dimethylglycine/sarcosine catabolism electron transfer flavoprotein subunit alpha: BBN_3952; N,N-dimethylglycine/sarcosine catabolism electron transfer flavoprotein subunit beta: BBN_3953.
3) Sarcosine <=> Glycine. Sarcosine + H2O + Oxygen <=> Glycine + Formaldehyde + Hydrogen peroxide (R00610, EC 1.5.3.1). Catalysed by sarcosine oxidase, subunit alpha: BBN_4811; sarcosine oxidase, subunit beta: soxB (BBN_4813); sarcosine oxidase, subunit delta: soxD (BBN_4812); sarcosine oxidase, subunit gamma: BBN_4810. Alternatively: Sarcosine + Tetrahydrofolate + Oxygen <=> Glycine + 5,10-Methylenetetrahydrofolate + Hydrogen peroxide (R12967, EC 1.5.3.24). Catalysed by sarcosine oxidase, subunit alpha: BBN_4811; sarcosine oxidase, subunit beta: soxB; sarcosine oxidase, subunit delta: soxD; sarcosine oxidase, subunit gamma: BBN_4810. Alternatively: Sarcosine + 2 Oxidized ferredoxin + H2O <=> Glycine + Formaldehyde + 2 Reduced ferredoxin + 2 H+ (R13029, EC 1.5.7.3). Catalysed by N,N-dimethylglycine/sarcosine dehydrogenase: BBN_3950; N,N-dimethylglycine/sarcosine dehydrogenase ferredoxin subunit: BBN_3951; N,N-dimethylglycine/sarcosine catabolism electron transfer flavoprotein subunit alpha: BBN_3952; N,N-dimethylglycine/sarcosine catabolism electron transfer flavoprotein subunit beta: BBN_3953.
4) Glycine <=> L-Serine. 5,10-Methylenetetrahydrofolate + Glycine + H2O <=> Tetrahydrofolate + L-Serine (R00945, EC 2.1.2.1). Catalysed by glycine hydroxymethyltransferase: glyA2 (BBN_3947), BBN_681.
5) L-Serine <=> Pyruvate. L-Serine <=> Pyruvate + Ammonia (R00220, EC 4.3.1.17, 4.3.1.19). Catalysed by L-serine dehydratase: BBN_4814, BBN_59; threonine dehydratase: psdht (BBN_1362), ilvA (BBN_2917), ilvA (BBN_4713).

## Reaction sequence 24
1) D-Fructose 6-phosphate <=> D-Glucosamine 6-phosphate. L-Glutamine + D-Fructose 6-phosphate <=> L-Glutamate + D-Glucosamine 6-phosphate (R00768, EC 2.6.1.16). Catalysed by glutamine---fructose-6-phosphate transaminase (isomerizing): glmS (BBN_2260), BBN_3033, glmS (BBN_3236), glmS (BBN_5482).
2) D-Glucosamine 6-phosphate <=> alpha-D-Glucosamine 1-phosphate. alpha-D-Glucosamine 1-phosphate <=> D-Glucosamine 6-phosphate (R02060, EC 5.4.2.10). Catalysed by phosphoglucosamine mutase: glmM (BBN_2210).
3) alpha-D-Glucosamine 1-phosphate <=> N-Acetyl-alpha-D-glucosamine 1-phosphate. Acetyl-CoA + alpha-D-Glucosamine 1-phosphate <=> CoA + N-Acetyl-alpha-D-glucosamine 1-phosphate (R05332, EC 2.3.1.157). Catalysed by bifunctional UDP-N-acetylglucosamine pyrophosphorylase / glucosamine-1-phosphate N-acetyltransferase: glmU (BBN_3235).
4) N-Acetyl-alpha-D-glucosamine 1-phosphate <=> UDP-N-acetyl-alpha-D-glucosamine. UTP + N-Acetyl-alpha-D-glucosamine 1-phosphate <=> Diphosphate + UDP-N-acetyl-alpha-D-glucosamine (R00416, EC 2.7.7.23). Catalysed by bifunctional UDP-N-acetylglucosamine pyrophosphorylase / glucosamine-1-phosphate N-acetyltransferase: glmU.
5) UDP-N-acetyl-alpha-D-glucosamine <=> UDP-N-acetyl-3-(1-carboxyvinyl)-D-glucosamine. Phosphoenolpyruvate + UDP-N-acetyl-alpha-D-glucosamine <=> UDP-N-acetyl-3-(1-carboxyvinyl)-D-glucosamine + Orthophosphate (R00660, EC 2.5.1.7). Catalysed by UDP-N-acetylglucosamine 1-carboxyvinyltransferase: murA (BBN_279), BBN_4447.
6) UDP-N-acetyl-3-(1-carboxyvinyl)-D-glucosamine <=> UDP-N-acetylmuramate. UDP-N-acetylmuramate + NAD+ <=> UDP-N-acetyl-3-(1-carboxyvinyl)-D-glucosamine + NADH + H+ (R03191, EC 1.3.1.98). Catalysed by UDP-N-acetylmuramate dehydrogenase: murB (BBN_2703). Alternatively: UDP-N-acetylmuramate + NADP+ <=> UDP-N-acetyl-3-(1-carboxyvinyl)-D-glucosamine + NADPH + H+ (R03192, EC 1.3.1.98). Catalysed by UDP-N-acetylmuramate dehydrogenase: murB.

## Reaction sequence 25
1) Chorismate <=> Anthranilate. Chorismate + Ammonia <=> Anthranilate + Pyruvate + H2O (R00985, EC 4.1.3.27). Catalysed by anthranilate synthase component I: trpE (BBN_371); anthranilate synthase component II: BBN_370. Alternatively: Chorismate + L-Glutamine <=> Anthranilate + Pyruvate + L-Glutamate (R00986, EC 4.1.3.27). Catalysed by anthranilate synthase component I: trpE; anthranilate synthase component II: BBN_370.
2) Anthranilate <=> N-(5-Phospho-D-ribosyl)anthranilate. N-(5-Phospho-D-ribosyl)anthranilate + Diphosphate <=> Anthranilate + 5-Phospho-alpha-D-ribose 1-diphosphate (R01073, EC 2.4.2.18). Catalysed by anthranilate phosphoribosyltransferase: trpD (BBN_369).
3) N-(5-Phospho-D-ribosyl)anthranilate <=> 1-(2-Carboxyphenylamino)-1-deoxy-D-ribulose 5-phosphate (R03509, EC 5.3.1.24). Catalysed by phosphoribosylanthranilate isomerase: BBN_5153.
4) 1-(2-Carboxyphenylamino)-1-deoxy-D-ribulose 5-phosphate <=> Indoleglycerol phosphate. 1-(2-Carboxyphenylamino)-1-deoxy-D-ribulose 5-phosphate <=> Indoleglycerol phosphate + CO2 + H2O (R03508, EC 4.1.1.48). Catalysed by indole-3-glycerol phosphate synthase: BBN_368.
5) Indoleglycerol phosphate <=> L-Tryptophan. L-Serine + Indoleglycerol phosphate <=> L-Tryptophan + D-Glyceraldehyde 3-phosphate + H2O (R02722, EC 4.2.1.20). Catalysed by tryptophan synthase alpha chain: trpA (BBN_5150); tryptophan synthase beta chain: trpB (BBN_5152).

## Reaction sequence 26
1) L-Glutamate <=> N-Acetyl-L-glutamate. Acetyl-CoA + L-Glutamate <=> CoA + N-Acetyl-L-glutamate (R00259, EC 2.3.1.1). Catalysed by glutamate N-acetyltransferase / amino-acid N-acetyltransferase: argJ (BBN_415); amino-acid N-acetyltransferase: argA (BBN_1114).
2) N-Acetyl-L-glutamate <=> N-Acetyl-L-glutamate 5-phosphate. ATP + N-Acetyl-L-glutamate <=> ADP + N-Acetyl-L-glutamate 5-phosphate (R02649, EC 2.7.2.8). Catalysed by acetylglutamate kinase: argB (BBN_3354).
3) N-Acetyl-L-glutamate 5-phosphate <=> N-Acetyl-L-glutamate 5-semialdehyde. N-Acetyl-L-glutamate 5-semialdehyde + Orthophosphate + NADP+ <=> N-Acetyl-L-glutamate 5-phosphate + NADPH + H+ (R03443, EC 1.2.1.38). Catalysed by N-acetyl-gamma-glutamyl-phosphate reductase: argC (BBN_163).
4) N-Acetyl-L-glutamate 5-semialdehyde <=> N-Acetylornithine. N-Acetylornithine + 2-Oxoglutarate <=> N-Acetyl-L-glutamate 5-semialdehyde + L-Glutamate (R02283, EC 2.6.1.11). Catalysed by acetylornithine/N-succinyldiaminopimelate aminotransferase: argD.
5) N-Acetylornithine <=> L-Ornithine. N-Acetylornithine + H2O <=> Acetate + L-Ornithine (R00669, EC 3.5.1.16). Catalysed by acetylornithine deacetylase: argE (BBN_1363). Alternatively: N-Acetylornithine + L-Glutamate <=> L-Ornithine + N-Acetyl-L-glutamate (R02282, EC 2.3.1.35). Catalysed by glutamate N-acetyltransferase / amino-acid N-acetyltransferase: argJ.

## Reaction sequence 27
1) Acetyl-CoA + Oxaloacetate <=> Citrate. Reaction R00351 (BBN_2682, gltA, BBN_3589), as in step 1 of reaction sequence 4.
2) Citrate <=> cis-Aconitate. Reaction R01325 (acnA), as in step 2 of reaction sequence 4.
3) cis-Aconitate <=> Isocitrate. Reaction R01900 (acnA), as in step 2 of reaction sequence 4.
4) Isocitrate <=> Glyoxylate. Isocitrate <=> Succinate + Glyoxylate (R00479, EC 4.1.3.1). Catalysed by isocitrate/methylisocitrate lyase: aceA.
5) Acetyl-CoA + Glyoxylate <=> (S)-Malate. (S)-Malate + CoA <=> Acetyl-CoA + H2O + Glyoxylate (R00472, EC 2.3.3.9). Catalysed by malate synthase: aceB (BBN_1271).
6) (S)-Malate <=> Oxaloacetate. Reaction R00342 (mdh), as in step 10 of reaction sequence 4.

## Reaction sequence 28
1) L-Aspartate <=> 4-Phospho-L-aspartate. Reaction R00480 (BBN_1219), as in step 1 of reaction sequence 10.
2) 4-Phospho-L-aspartate <=> L-Aspartate 4-semialdehyde. Reaction R02291 (asd), as in step 2 of reaction sequence 10.
3) L-Aspartate 4-semialdehyde <=> L-Homoserine. L-Homoserine + NAD+ <=> L-Aspartate 4-semialdehyde + NADH + H+ (R01773, EC 1.1.1.3). Catalysed by homoserine dehydrogenase: BBN_1472. Alternatively: L-Homoserine + NADP+ <=> L-Aspartate 4-semialdehyde + NADPH + H+ (R01775, EC 1.1.1.3). Catalysed by homoserine dehydrogenase: BBN_1472.
4) L-Homoserine <=> O-Phospho-L-homoserine. ATP + L-Homoserine <=> ADP + O-Phospho-L-homoserine (R01771, EC 2.7.1.39). Catalysed by homoserine kinase type II: thrB (BBN_5240).
5) O-Phospho-L-homoserine <=> L-Threonine. O-Phospho-L-homoserine + H2O <=> L-Threonine + Orthophosphate (R01466, EC 4.2.3.1). Catalysed by threonine synthase: thrC (BBN_1473).

## Reaction sequence 29
1) UDP <=> dUDP. Reaction R02018 (BBN_3880, BBN_440, BBN_5778, BBN_441), as in step 7 of reaction sequence 17.
2) dUDP <=> dUTP. Reaction R02331 (BBN_1504), as in step 8 of reaction sequence 17.
3) dUTP <=> dUMP. dUTP + H2O <=> dUMP + Diphosphate (R02100, EC 3.6.1.23). Catalysed by dUTP diphosphatase: dut (BBN_2666).
4) dUMP <=> dTMP. dUMP + 5,10-Methylenetetrahydrofolate <=> Dihydrofolate + dTMP (R02101, EC 2.1.1.45). Catalysed by thymidylate synthase: BBN_4531, thyA (BBN_959).
5) dTMP <=> dTDP. ATP + dTMP <=> ADP + dTDP (R02094, EC 2.7.4.9). Catalysed by dTMP kinase: tmk (BBN_1429).
6) dTDP <=> dTTP. ATP + dTDP <=> ADP + dTTP (R02093, EC 2.7.4.6). Catalysed by nucleoside-diphosphate kinase: BBN_1504.

## Reaction sequence 30 (genes listed for only part of it)
1) AMP <=> IMP. Reaction R00181. No gene is listed for this step.
2) IMP <=> Inosine. IMP + H2O <=> Inosine + Orthophosphate (R01126, EC 3.1.3.5). Catalysed by 5'/3'-nucleotidase: surE (BBN_1496).
3) From the substrate of step 1: AMP <=> Adenosine. AMP + H2O <=> Adenosine + Orthophosphate (R00183, EC 3.1.3.5). Catalysed by 5'/3'-nucleotidase: surE.
4) Adenosine <=> Inosine. Adenosine + H2O <=> Inosine + Ammonia (R01560, EC 3.5.4.4). Catalysed by purine-nucleoside/S-methyl-5'-thioadenosine phosphorylase / adenosine deaminase: BBN_1528.
5) Inosine <=> Hypoxanthine. Inosine + Orthophosphate <=> Hypoxanthine + alpha-D-Ribose 1-phosphate (R01863, EC 2.4.2.1). Catalysed by purine-nucleoside/S-methyl-5'-thioadenosine phosphorylase / adenosine deaminase: BBN_1528.
6) Hypoxanthine <=> Xanthine. Hypoxanthine + NAD+ + H2O <=> Xanthine + NADH + H+ (R01768, EC 1.17.1.4). Catalysed by xanthine dehydrogenase small subunit: xdhA (BBN_712); xanthine dehydrogenase large subunit: xdhB (BBN_713).
7) Xanthine <=> Urate. Xanthine + NAD+ + H2O <=> Urate + NADH + H+ (R02103, EC 1.17.1.4). Catalysed by xanthine dehydrogenase small subunit: xdhA; xanthine dehydrogenase large subunit: xdhB.

## Reaction sequence 31
1) IMP <=> Xanthosine 5'-phosphate. IMP + NAD+ + H2O <=> Xanthosine 5'-phosphate + NADH + H+ (R01130, EC 1.1.1.205). Catalysed by IMP dehydrogenase: guaB (BBN_1333).
2) Xanthosine 5'-phosphate <=> GMP. ATP + Xanthosine 5'-phosphate + Ammonia <=> AMP + Diphosphate + GMP (R01230, EC 6.3.5.2). Catalysed by GMP synthase (glutamine-hydrolysing): guaA (BBN_1335), BBN_3527. Alternatively: ATP + Xanthosine 5'-phosphate + L-Glutamine + H2O <=> AMP + Diphosphate + GMP + L-Glutamate (R01231, EC 6.3.5.2). Catalysed by GMP synthase (glutamine-hydrolysing): guaA, BBN_3527.
3) GMP <=> GDP. ATP + GMP <=> ADP + GDP (R00332, EC 2.7.4.8). Catalysed by guanylate kinase: gmk (BBN_864).
4) GDP <=> GTP. ATP + GDP <=> ADP + GTP (R00330, EC 2.7.4.6). Catalysed by nucleoside-diphosphate kinase: BBN_1504.

## Reaction sequence 32
1) UMP <=> UDP. ATP + UMP <=> ADP + UDP (R00158, EC 2.7.4.22). Catalysed by uridylate kinase: pyrH (BBN_1305).
2) UDP <=> UTP. ATP + UDP <=> ADP + UTP (R00156, EC 2.7.4.6). Catalysed by nucleoside-diphosphate kinase: BBN_1504.
3) UTP <=> CTP. ATP + UTP + Ammonia <=> ADP + Orthophosphate + CTP (R00571, EC 6.3.4.2). Catalysed by CTP synthase: pyrG (BBN_1168). Alternatively: ATP + UTP + L-Glutamine + H2O <=> ADP + Orthophosphate + CTP + L-Glutamate (R00573, EC 6.3.4.2). Catalysed by CTP synthase: pyrG.
4) CTP <=> CDP. ATP + CDP <=> ADP + CTP (R00570, EC 2.7.4.6). Catalysed by nucleoside-diphosphate kinase: BBN_1504.

## Reaction sequence 33
1) Sedoheptulose 7-phosphate <=> D-glycero-beta-D-manno-Heptose 7-phosphate (R05645, EC 5.3.1.28). Catalysed by D-sedoheptulose 7-phosphate isomerase: gmhA (BBN_147), gmhA (BBN_642).
2) D-glycero-beta-D-manno-Heptose 7-phosphate <=> D-glycero-beta-D-manno-Heptose 1,7-bisphosphate. ATP + D-glycero-beta-D-manno-Heptose 7-phosphate <=> ADP + D-glycero-beta-D-manno-Heptose 1,7-bisphosphate (R05646, EC 2.7.1.167). Catalysed by D-glycero-beta-D-manno-heptose-7-phosphate kinase: rfaE (BBN_921).
3) D-glycero-beta-D-manno-Heptose 1,7-bisphosphate <=> D-glycero-beta-D-manno-Heptose 1-phosphate. D-glycero-beta-D-manno-Heptose 1,7-bisphosphate + H2O <=> D-glycero-beta-D-manno-Heptose 1-phosphate + Orthophosphate (R05647, EC 3.1.3.82). Catalysed by D-glycero-D-manno-heptose 1,7-bisphosphate phosphatase: BBN_2884, BBN_5751, gmhB (BBN_644).
4) D-glycero-beta-D-manno-Heptose 1-phosphate <=> ADP-D-glycero-beta-D-manno-heptose. ATP + D-glycero-beta-D-manno-Heptose 1-phosphate <=> Diphosphate + ADP-D-glycero-beta-D-manno-heptose (R05644, EC 2.7.7.70). Catalysed by D-glycero-beta-D-manno-heptose 1-phosphate adenylyltransferase: rfaE (BBN_3137).
5) ADP-D-glycero-beta-D-manno-heptose <=> ADP-L-glycero-beta-D-manno-heptose (R05176, EC 5.1.3.20). Catalysed by ADP-L-glycero-D-manno-heptose 6-epimerase: rfaD (BBN_922).

## Reaction sequence 34
1) L-Tyrosine <=> 3-(4-Hydroxyphenyl)pyruvate. L-Tyrosine + 2-Oxoglutarate <=> 3-(4-Hydroxyphenyl)pyruvate + L-Glutamate (R00734, EC 2.6.1.57, 2.6.1.9). Catalysed by histidinol-phosphate aminotransferase: hisC, BBN_4166; aromatic-amino-acid transaminase: BBN_3759, tyrB (BBN_4264), tyrB (BBN_5691).
2) 3-(4-Hydroxyphenyl)pyruvate <=> Homogentisate. 3-(4-Hydroxyphenyl)pyruvate + Oxygen <=> Homogentisate + CO2 (R02521, EC 1.13.11.27). Catalysed by 4-hydroxyphenylpyruvate dioxygenase: hppD (BBN_170).
3) Homogentisate <=> 4-Maleylacetoacetate. Homogentisate + Oxygen <=> 4-Maleylacetoacetate (R02519, EC 1.13.11.5). Catalysed by homogentisate 1,2-dioxygenase: hmgA (BBN_700).
4) 4-Maleylacetoacetate <=> 4-Fumarylacetoacetate (R03181, EC 5.2.1.2). Catalysed by maleylacetoacetate isomerase: maiA (BBN_3015).
5) 4-Fumarylacetoacetate <=> Acetoacetate + Fumarate. Acetoacetate + Fumarate <=> 4-Fumarylacetoacetate + H2O (R01364, EC 3.7.1.2). Catalysed by fumarylacetoacetase: fahA (BBN_701); fumarylacetoacetate (FAA) hydrolase: BBN_3142.

## Reaction sequence 35
1) L-Histidine <=> Urocanate. L-Histidine <=> Urocanate + Ammonia (R01168, EC 4.3.1.3). Catalysed by histidine ammonia-lyase: hutH (BBN_1094), BBN_1678.
2) Urocanate <=> 4-Imidazolone-5-propanoate. 4-Imidazolone-5-propanoate <=> Urocanate + H2O (R02914, EC 4.2.1.49). Catalysed by urocanate hydratase: hutU (BBN_1096), hutU (BBN_1680).
3) 4-Imidazolone-5-propanoate <=> N-Formimino-L-glutamate. 4-Imidazolone-5-propanoate + H2O <=> N-Formimino-L-glutamate (R02288, EC 3.5.2.7). Catalysed by imidazolonepropionase: hutI (BBN_1098).
4) N-Formimino-L-glutamate <=> N-Formyl-L-glutamate. N-Formimino-L-glutamate + H2O <=> N-Formyl-L-glutamate + Ammonia (R02286, EC 3.5.3.13). Catalysed by formimidoylglutamate deiminase: hutF (BBN_1099).
5) N-Formyl-L-glutamate <=> L-Glutamate. N-Formyl-L-glutamate + H2O <=> Formate + L-Glutamate (R00525, EC 3.5.1.68). Catalysed by N-formylglutamate deformylase: hutG (BBN_1100).

## Reaction sequence 36
1) L-Valine <=> 3-Methyl-2-oxobutanoic acid. Reaction R01214 (ilvE), as in step 5 of reaction sequence 8.
2) 3-Methyl-2-oxobutanoic acid <=> 2-Dehydropantoate. 5,10-Methylenetetrahydrofolate + 3-Methyl-2-oxobutanoic acid + H2O <=> Tetrahydrofolate + 2-Dehydropantoate (R01226, EC 2.1.2.11). Catalysed by 3-methyl-2-oxobutanoate hydroxymethyltransferase: panB (BBN_613).
3) 2-Dehydropantoate <=> (R)-Pantoate. (R)-Pantoate + NADP+ <=> 2-Dehydropantoate + NADPH + H+ (R02472, EC 1.1.1.169). Catalysed by 2-dehydropantoate 2-reductase: BBN_1389, BBN_2686, BBN_2727.
4) New starting compound: L-Aspartate <=> beta-Alanine. L-Aspartate <=> beta-Alanine + CO2 (R00489, EC 4.1.1.11). Catalysed by aspartate 1-decarboxylase: panD (BBN_2580).
5) (R)-Pantoate + beta-Alanine <=> Pantothenate. ATP + (R)-Pantoate + beta-Alanine <=> AMP + Diphosphate + Pantothenate (R02473, EC 6.3.2.1). Catalysed by pantoate--beta-alanine ligase: panC (BBN_2579).

## Reaction sequence 37
1) Pantothenate <=> D-4'-Phosphopantothenate. ATP + Pantothenate <=> ADP + D-4'-Phosphopantothenate (R03018, EC 2.7.1.33). Catalysed by type III pantothenate kinase: coaX (BBN_3135).
2) D-4'-Phosphopantothenate <=> (R)-4'-Phosphopantothenoyl-L-cysteine. CTP + D-4'-Phosphopantothenate + L-Cysteine <=> CMP + Diphosphate + (R)-4'-Phosphopantothenoyl-L-cysteine (R04231, EC 6.3.2.5). Catalysed by phosphopantothenoylcysteine decarboxylase / phosphopantothenate---cysteine ligase: coaBC (BBN_2665).
3) (R)-4'-Phosphopantothenoyl-L-cysteine <=> Pantetheine 4'-phosphate. (R)-4'-Phosphopantothenoyl-L-cysteine <=> Pantetheine 4'-phosphate + CO2 (R03269, EC 4.1.1.36). Catalysed by phosphopantothenoylcysteine decarboxylase / phosphopantothenate---cysteine ligase: coaBC.
4) Pantetheine 4'-phosphate <=> Dephospho-CoA. ATP + Pantetheine 4'-phosphate <=> Diphosphate + Dephospho-CoA (R03035, EC 2.7.7.3). Catalysed by pantetheine-phosphate adenylyltransferase: coaD (BBN_3012).
5) Dephospho-CoA <=> CoA. ATP + Dephospho-CoA <=> ADP + CoA (R00130, EC 2.7.1.24). Catalysed by dephospho-CoA kinase: coaE (BBN_420).

## Reaction sequence 38
1) Pimeloyl-[acyl-carrier protein] <=> 8-Amino-7-oxononanoate. Pimeloyl-[acyl-carrier protein] + L-Alanine <=> 8-Amino-7-oxononanoate + Acyl-carrier protein + CO2 (R10124, EC 2.3.1.47). Catalysed by 8-amino-7-oxononanoate synthase: bioF (BBN_3166), BBN_651.
2) New starting compound: Pimeloyl-CoA <=> 8-Amino-7-oxononanoate. Pimeloyl-CoA + L-Alanine <=> 8-Amino-7-oxononanoate + CoA + CO2 (R03210, EC 2.3.1.47). Catalysed by 8-amino-7-oxononanoate synthase: bioF, BBN_651.
3) 8-Amino-7-oxononanoate <=> 7,8-Diaminononanoate. S-Adenosyl-L-methionine + 8-Amino-7-oxononanoate <=> S-Adenosyl-4-methylthio-2-oxobutanoate + 7,8-Diaminononanoate (R03231, EC 2.6.1.62). Catalysed by adenosylmethionine---8-amino-7-oxononanoate aminotransferase: bioA (BBN_3165).
4) 7,8-Diaminononanoate <=> Dethiobiotin. ATP + 7,8-Diaminononanoate + CO2 <=> ADP + Orthophosphate + Dethiobiotin (R03182, EC 6.3.3.3). Catalysed by dethiobiotin synthetase: bioD (BBN_3167).
5) Dethiobiotin <=> Biotin. Dethiobiotin + Sulfur donor + 2 S-Adenosyl-L-methionine + 2 e- + 2 H+ <=> Biotin + 2 L-Methionine + 2 5'-Deoxyadenosine (R01078, EC 2.8.1.6). Catalysed by biotin synthase: bioB (BBN_3168).

## Reaction sequence 39
1) D-Galactonate <=> 2-Dehydro-3-deoxy-D-galactonate. D-Galactonate <=> 2-Dehydro-3-deoxy-D-galactonate + H2O (R03033, EC 4.2.1.6). Catalysed by galactonate dehydratase: BBN_2851, BBN_5546.
2) 2-Dehydro-3-deoxy-D-galactonate <=> 2-Dehydro-3-deoxy-6-phospho-D-galactonate. ATP + 2-Dehydro-3-deoxy-D-galactonate <=> ADP + 2-Dehydro-3-deoxy-6-phospho-D-galactonate (R03387, EC 2.7.1.58). Catalysed by 2-dehydro-3-deoxygalactonokinase: BBN_462.
3) 2-Dehydro-3-deoxy-6-phospho-D-galactonate <=> D-Glyceraldehyde 3-phosphate. 2-Dehydro-3-deoxy-6-phospho-D-galactonate <=> Pyruvate + D-Glyceraldehyde 3-phosphate (R01064, EC 4.1.2.21). Catalysed by 2-dehydro-3-deoxyphosphogalactonate aldolase: BBN_463.
4) D-Glyceraldehyde 3-phosphate <=> 3-Phospho-D-glyceroyl phosphate. Reaction R01061 (gap), as in step 6 of reaction sequence 9.
5) 3-Phospho-D-glyceroyl phosphate <=> 3-Phospho-D-glycerate. Reaction R01512 (BBN_2776), as in step 7 of reaction sequence 9.

## Reaction sequence 40
1) L-Arginine <=> N2-Succinyl-L-arginine. Succinyl-CoA + L-Arginine <=> CoA + N2-Succinyl-L-arginine (R00832, EC 2.3.1.109). Catalysed by arginine N-succinyltransferase: aruF (BBN_1050), astA (BBN_1051).
2) N2-Succinyl-L-arginine <=> N2-Succinyl-L-ornithine. N2-Succinyl-L-arginine + 2 H2O <=> N2-Succinyl-L-ornithine + CO2 + 2 Ammonia (R04189, EC 3.5.3.23). Catalysed by succinylarginine dihydrolase: astB (BBN_1053).
3) N2-Succinyl-L-ornithine <=> N-Succinyl-L-glutamate 5-semialdehyde. N2-Succinyl-L-ornithine + 2-Oxoglutarate <=> N-Succinyl-L-glutamate 5-semialdehyde + L-Glutamate (R04217, EC 2.6.1.81). Catalysed by succinylornithine aminotransferase: astC (BBN_1049).
4) N-Succinyl-L-glutamate 5-semialdehyde <=> N-Succinyl-L-glutamate. N-Succinyl-L-glutamate 5-semialdehyde + NAD+ + H2O <=> N-Succinyl-L-glutamate + NADH + H+ (R05049, EC 1.2.1.71). Catalysed by succinylglutamic semialdehyde dehydrogenase: astD (BBN_1052).
5) N-Succinyl-L-glutamate <=> L-Glutamate. N-Succinyl-L-glutamate + H2O <=> L-Glutamate + Succinate (R00411, EC 3.5.1.96). Catalysed by succinylglutamate desuccinylase: astE (BBN_1054).

## Reaction sequence 41
1) GTP <=> (8S)-3',8-Cyclo-7,8-dihydroguanosine 5'-triphosphate. GTP + S-Adenosyl-L-methionine + Reduced acceptor <=> (8S)-3',8-Cyclo-7,8-dihydroguanosine 5'-triphosphate + 5'-Deoxyadenosine + L-Methionine + Acceptor (R09394, EC 4.1.99.22). Catalysed by GTP 3',8-cyclase: moaA (BBN_1250), moaA (BBN_981).
2) (8S)-3',8-Cyclo-7,8-dihydroguanosine 5'-triphosphate <=> Precursor Z. (8S)-3',8-Cyclo-7,8-dihydroguanosine 5'-triphosphate + H2O <=> Precursor Z + Diphosphate (R11372, EC 4.6.1.17). Catalysed by cyclic pyranopterin monophosphate synthase: moaC (BBN_2786).
3) Precursor Z <=> Molybdopterin. Precursor Z + 2 Thiocarboxy-[sulfur-carrier protein] <=> Molybdopterin + 2 Sulfur-carrier protein (R09395, EC 2.8.1.12). Catalysed by molybdopterin synthase catalytic subunit: BBN_1476.
4) Molybdopterin <=> Adenylated molybdopterin. ATP + Molybdopterin <=> Diphosphate + Adenylated molybdopterin (R09726, EC 2.7.7.75). Catalysed by molybdopterin adenylyltransferase: BBN_950.
5) Adenylated molybdopterin <=> Molybdoenzyme molybdenum cofactor. Adenylated molybdopterin + Molybdate <=> Molybdoenzyme molybdenum cofactor + AMP + H2O (R09735, EC 2.10.1.1). Catalysed by molybdopterin molybdotransferase: BBN_1474, BBN_979.

## Reaction sequence 42
1) D-Fructose 6-phosphate <=> D-Mannose 6-phosphate. D-Mannose 6-phosphate <=> D-Fructose 6-phosphate (R00772, EC 5.3.1.8). Catalysed by mannose-1-phosphate guanylyltransferase / mannose-6-phosphate isomerase: BBN_2945, BBN_5298, BBN_626.
2) D-Mannose 6-phosphate <=> D-Mannose 1-phosphate (R01818, EC 5.4.2.8). Catalysed by phosphomannomutase / phosphoglucomutase: BBN_775.
3) D-Mannose 1-phosphate <=> GDP-mannose. GTP + D-Mannose 1-phosphate <=> Diphosphate + GDP-mannose (R00885, EC 2.7.7.13). Catalysed by mannose-1-phosphate guanylyltransferase / mannose-6-phosphate isomerase: BBN_2945, BBN_5298, BBN_626.
4) GDP-mannose <=> GDP-4-dehydro-6-deoxy-D-mannose. GDP-mannose <=> GDP-4-dehydro-6-deoxy-D-mannose + H2O (R00888, EC 4.2.1.47). Catalysed by GDPmannose 4,6-dehydratase: gmd (BBN_5141).
5) GDP-4-dehydro-6-deoxy-D-mannose <=> GDP-4-amino-4,6-dideoxy-alpha-D-mannose. GDP-4-amino-4,6-dideoxy-alpha-D-mannose + 2-Oxoglutarate <=> GDP-4-dehydro-6-deoxy-D-mannose + L-Glutamate (R10460, EC 2.6.1.102). Catalysed by perosamine synthetase: BBN_3821.

## Reaction sequence 43
1) IMP <=> N6-(1,2-Dicarboxyethyl)-AMP. GTP + IMP + L-Aspartate <=> GDP + Orthophosphate + N6-(1,2-Dicarboxyethyl)-AMP (R01135, EC 6.3.4.4). Catalysed by adenylosuccinate synthase: purA (BBN_1518).
2) N6-(1,2-Dicarboxyethyl)-AMP <=> AMP. N6-(1,2-Dicarboxyethyl)-AMP <=> Fumarate + AMP (R01083, EC 4.3.2.2). Catalysed by adenylosuccinate lyase: purB.
3) AMP <=> ADP. ATP + AMP <=> 2 ADP (R00127, EC 2.7.4.3). Catalysed by adenylate kinase: adk (BBN_2696).
4) ADP <=> ATP. ATP + NDP <=> ADP + Nucleoside triphosphate (R00331, EC 2.7.4.6). Catalysed by nucleoside-diphosphate kinase: BBN_1504.

The pathway described above: Metabolic pathways - Burkholderia pseudomallei MSHR146
KEGG pathway bpsu01100
